Pathway: Glycolysis / Gluconeogenesis - Moraxella catarrhalis BBH18
KEGG pathway mct00010
Organism: Moraxella catarrhalis BBH18 (Prokaryotes > Bacteria > other Gammaproteobacteria > Moraxella)
Derived from the reference map by orthology, which does not show that the pathway is active here.
Class: Metabolism > Carbohydrate metabolism

Glycolysis is the process of converting glucose into pyruvate and generating small amounts of ATP (energy) and NADH (reducing power). It is a central pathway that produces important precursor metabolites: six-carbon compounds of glucose-6P and fructose-6P and three-carbon compounds of glycerone-P, glyceraldehyde-3P, glycerate-3P, phosphoenolpyruvate, and pyruvate. Acetyl-CoA, another important precursor metabolite, is produced by oxidative decarboxylation of pyruvate. When the enzyme genes of this pathway are examined in completely sequenced genomes, the reaction steps of three-carbon compounds from glycerone-P to pyruvate form a conserved core module, which is found in almost all organisms and which sometimes contains operon structures in bacterial genomes. Gluconeogenesis is a synthesis pathway of glucose from noncarbohydrate precursors. It is essentially a reversal of glycolysis with minor variations of alternative paths.

Gluconeogenesis, oxaloacetate => fructose-6P (module M00003, complete in this genome)
1. Oxaloacetate => Phosphoenolpyruvate. GTP + Oxaloacetate <=> GDP + Phosphoenolpyruvate + CO2 (R00431, EC 4.1.1.32). Catalysed by phosphoenolpyruvate carboxykinase (GTP): pckA (MCR_1001). Alternatively: ITP + Oxaloacetate <=> IDP + Phosphoenolpyruvate + CO2 (R00726, EC 4.1.1.32). Catalysed by phosphoenolpyruvate carboxykinase (GTP): pckA.
2. Phosphoenolpyruvate <=> 2-Phospho-D-glycerate. 2-Phospho-D-glycerate <=> Phosphoenolpyruvate + H2O (R00658, EC 4.2.1.11). Catalysed by enolase 1/2/3: eno (MCR_1317).
3. 2-Phospho-D-glycerate <=> 3-Phospho-D-glycerate (R01518, EC 5.4.2.11, 5.4.2.12). Catalysed by 2,3-bisphosphoglycerate-dependent phosphoglycerate mutase: MCR_0820; 2,3-bisphosphoglycerate-independent phosphoglycerate mutase: gpmI (MCR_1064).
4. 3-Phospho-D-glycerate <=> 3-Phospho-D-glyceroyl phosphate. ATP + 3-Phospho-D-glycerate <=> ADP + 3-Phospho-D-glyceroyl phosphate (R01512, EC 2.7.2.3). Catalysed by phosphoglycerate kinase: pgk (MCR_1030).
5. 3-Phospho-D-glyceroyl phosphate <=> D-Glyceraldehyde 3-phosphate. D-Glyceraldehyde 3-phosphate + Orthophosphate + NAD+ <=> 3-Phospho-D-glyceroyl phosphate + NADH + H+ (R01061, EC 1.2.1.12). Catalysed by glyceraldehyde 3-phosphate dehydrogenase (phosphorylating): MCR_0663, gapA (MCR_1222).
6. D-Glyceraldehyde 3-phosphate <=> Glycerone phosphate (R01015, EC 5.3.1.1). Catalysed by triosephosphate isomerase (TIM): tpiA (MCR_1772).
7. Glycerone phosphate + D-Glyceraldehyde 3-phosphate <=> D-Fructose 1,6-bisphosphate. D-Fructose 1,6-bisphosphate <=> Glycerone phosphate + D-Glyceraldehyde 3-phosphate (R01068, EC 4.1.2.13). Catalysed by fructose-bisphosphate aldolase, class II: fbaB (MCR_1028).
8. D-Fructose 1,6-bisphosphate => D-Fructose 6-phosphate. D-Fructose 1,6-bisphosphate + H2O <=> D-Fructose 6-phosphate + Orthophosphate (R00762, EC 3.1.3.11). Catalysed by fructose-1,6-bisphosphatase I: fbp (MCR_0403).

Pyruvate oxidation, pyruvate => acetyl-CoA (module M00307, complete in this genome)
1. Pyruvate + Thiamin diphosphate => 2-(alpha-Hydroxyethyl)thiamine diphosphate. Pyruvate + Thiamin diphosphate <=> 2-(alpha-Hydroxyethyl)thiamine diphosphate + CO2 (R00014, EC 1.2.4.1). Catalysed by pyruvate dehydrogenase E1 component: aceE (MCR_0892).
2. 2-(alpha-Hydroxyethyl)thiamine diphosphate + Enzyme N6-(lipoyl)lysine <=> [Dihydrolipoyllysine-residue acetyltransferase] S-acetyldihydrolipoyllysine + Thiamin diphosphate (R03270, EC 1.2.4.1). Catalysed by pyruvate dehydrogenase E1 component: aceE.
3. [Dihydrolipoyllysine-residue acetyltransferase] S-acetyldihydrolipoyllysine <=> Acetyl-CoA + Enzyme N6-(dihydrolipoyl)lysine. Acetyl-CoA + Enzyme N6-(dihydrolipoyl)lysine <=> CoA + [Dihydrolipoyllysine-residue acetyltransferase] S-acetyldihydrolipoyllysine (R02569, EC 2.3.1.12). Catalysed by pyruvate dehydrogenase E2 component (dihydrolipoyllysine-residue acetyltransferase): aceF (MCR_0893).
Alternative to steps 1-3: Pyruvate => Acetyl-CoA. Pyruvate + CoA + NAD+ <=> Acetyl-CoA + CO2 + NADH + H+ (R00209, EC 1.2.1.104). Catalysed by pyruvate dehydrogenase E1 component: aceE; dihydrolipoyl dehydrogenase: lpdA (MCR_0073); pyruvate dehydrogenase E2 component (dihydrolipoyllysine-residue acetyltransferase): aceF.
4. Enzyme N6-(dihydrolipoyl)lysine <=> Enzyme N6-(lipoyl)lysine. Enzyme N6-(dihydrolipoyl)lysine + NAD+ <=> Enzyme N6-(lipoyl)lysine + NADH + H+ (R07618, EC 1.8.1.4). Catalysed by dihydrolipoyl dehydrogenase: lpdA.

Further reactions
alpha-D-Glucose 6-phosphate <=> D-Fructose 6-phosphate (R13199, EC 5.3.1.9). Catalysed by glucose-6-phosphate isomerase: pgi (MCR_1808).
alpha-D-Glucose 6-phosphate <=> beta-D-Glucose 6-phosphate (R02739, EC 5.3.1.9). Catalysed by glucose-6-phosphate isomerase: pgi.
alpha-D-Glucose 6-phosphate <=> beta-D-Fructose 6-phosphate (R02740, EC 5.3.1.9). Catalysed by glucose-6-phosphate isomerase: pgi.
Pyruvate <=> Phosphoenolpyruvate. ATP + Pyruvate + H2O <=> AMP + Phosphoenolpyruvate + Orthophosphate (R00199, EC 2.7.9.2). Catalysed by pyruvate, water dikinase: ppsA (MCR_1104).
Acetaldehyde <=> Acetate. Acetaldehyde + NADP+ + H2O <=> Acetate + NADPH + H+ (R00711, EC 1.2.1.-). Catalysed by aldehyde dehydrogenase: MCR_0557.
Ethanol <=> Acetaldehyde. Ethanol + NAD+ <=> Acetaldehyde + NADH + H+ (R00754, EC 1.1.1.1). Catalysed by S-(hydroxymethyl)glutathione dehydrogenase / alcohol dehydrogenase: adhC (MCR_0444).

Modules complete in this genome
Gluconeogenesis, oxaloacetate => fructose-6P (M00003)
Pyruvate oxidation, pyruvate => acetyl-CoA (M00307)
